YL44 (AGStecher/OMM12-Resource): seleno-amino acid biosynthesis (plants)
Organism: Akkermansia muciniphila
15 reactions and 6 genes.

1. acetyl-CoA:L-serine O-acetyltransferase (rxn00423_c0), EC 2.3.1.30
   Acetyl-CoA + L-Serine → CoA + O-Acetyl-L-serine  (cytosol)
   Genes: QQR32658_1

2. O3-acetyl-L-serine:hydrogen-sulfide 2-amino-2-carboxyethyltransferase (rxn00649_c0), EC 2.5.1.47
   O-Acetyl-L-serine + H2S → Acetate + L-Cysteine  (cytosol)
   Genes: QQR34082_1

3. O3-Acetyl-L-serine acetate-lyase (adding hydrogen sulfide) (rxn02246_c0), EC 2.5.1.47
   O-Acetyl-L-serine + H2S2O3 ⇌ H+ + Acetate + S-sulfocysteine  (cytosol)
   Genes: QQR34082_1

4. cysteine synthase (Selenide) (rxn09886_c0), EC 2.5.1.47
   O-Acetyl-L-serine + Selenide ⇌ H+ + Acetate + L-Selenocysteine  (cytosol)
   Genes: QQR34082_1

5. L-Cysteine hydrogen-sulfide-lyase (deaminating; pyruvate-forming) (rxn00566_c0), EC 4.4.1.13, 4.4.1.6, 4.4.1.8
   H2O + L-Cysteine → H+ + Pyruvate + NH3 + H2S  (cytosol)
   Genes: QQR34081_1 or QQR34384_1

6. L-Cystine L-Cysteine-lyase (deaminating) (rxn01735_c0), EC 4.4.1.13, 4.4.1.6, 4.4.1.8
   H2O + L-Cystine ⇌ Pyruvate + NH3 + Thiocysteine  (cytosol)
   Genes: QQR34081_1 or QQR34384_1

7. O3-Acetyl-L-serine acetate-lyase (adding hydrogen sulfide) (rxn02571_c0), EC 2.5.1.47
   O-Acetyl-L-serine + Selenide → H+ + Acetate + Selenocysteine  (cytosol)
   Genes: QQR34082_1

8. O3-acetyl-L-serine:thiosulfate 2-amino-2-carboxyethyltransferase (reducing, L-cysteine-forming) (rxn05733_c0), EC 2.5.1.49
   O-Acetyl-L-serine + H2S2O3 + trdrd → H+ + Acetate + L-Cysteine + Sulfite + trdox  (cytosol)
   Genes: QQR34081_1 or QQR34082_1 or QQR34384_1

9. Cystathionine L-homocysteine-lyase (deaminating) (rxn00950_c0), EC 4.4.1.13, 4.4.1.6, 4.4.1.8
   H2O + Cystathionine → Pyruvate + NH3 + Homocysteine  (cytosol)
   Genes: QQR34081_1 or QQR34384_1

10. 5-Methyltetrahydropteroyltri-L-glutamate:L-homocysteine S-methyltransferase (rxn03052_c0), EC 2.1.1.14
   Homocysteine + 5-Methyltetrahydropteroyltri-L-glutamate → L-Methionine + Tetrahydropteroyltri-L-glutamate  (cytosol)
   Genes: QQR32709_1

11. 5-methyltetrahydropteroyltri-L-glutamate:L-selenohomocysteine Se-methyltransferase (rxn16206_c0), EC 2.1.1.14
   5-Methyltetrahydropteroyltri-L-glutamate + Selenohomocysteine ⇌ Tetrahydropteroyltri-L-glutamate + Selenomethionine  (cytosol)
   Genes: QQR32709_1 or QQR34041_1

12. Selenocystathionine L-homocysteine-lyase (deaminating) (rxn03379_c0), EC 4.4.1.13, 4.4.1.6, 4.4.1.8
   H2O + Selenocystathionine → Pyruvate + NH3 + Selenohomocysteine  (cytosol)
   Genes: QQR34081_1 or QQR34384_1

13. S-Alkyl-L-cysteine alkylthiol-lyase (deaminating) (rxn06282_c0), EC 4.4.1.13, 4.4.1.6, 4.4.1.8
   H2O + H+ + S-Alkyl-L-cysteine → Pyruvate + NH3 + Alkyl thiol  (cytosol)
   Genes: QQR34081_1 or QQR34384_1

14. RS-CH2-CH(NH3+)COO- thiol-lyase (deaminating) (rxn06404_c0), EC 4.4.1.13, 4.4.1.6, 4.4.1.8
   H2O + H+ + S-Aryl-L-cysteine → Pyruvate + NH3 + RSH  (cytosol)
   Genes: QQR34081_1 or QQR34384_1

15. L-cystathionine L-homocysteine-lyase (deaminating; pyruvate-forming) (rxn15166_c0), EC 4.4.1.13, 4.4.1.6, 4.4.1.8
   H2O + (2R)-2-azaniumyl-4-{[(2R)-2-azaniumyl-2-carboxylatoethyl]sulfanyl}butanoate → Pyruvate + NH3 + Homocysteine  (cytosol)
   Genes: QQR34081_1 or QQR34384_1

Genes: QQR32658_1, QQR34081_1, QQR34384_1, QQR34082_1, QQR32709_1, QQR34041_1